A KEGG organism pathway
Organism: Corynebacterium ulcerans 05146 (Prokaryotes > Bacteria > Actinomycetota > Corynebacterium)
The steps and any description are KEGG's general ones. This genome's genes are matched to them by orthology.
Only part of this genome's gene assignments is listed here.

[Reactions]
- L-Glutamate => L-Glutamyl 5-phosphate. ATP + L-Glutamate <=> ADP + L-Glutamyl 5-phosphate (R00239, EC 2.7.2.11). Catalysed by glutamate 5-kinase: proB (Cul05146_1743).
- L-Glutamyl 5-phosphate => L-Glutamate 5-semialdehyde. L-Glutamate 5-semialdehyde + Orthophosphate + NADP+ <=> L-Glutamyl 5-phosphate + NADPH + H+ (R03313, EC 1.2.1.41). Catalysed by glutamate-5-semialdehyde dehydrogenase: proA (Cul05146_1739).

Name of this pathway: Carbapenem biosynthesis - Corynebacterium ulcerans 05146
KEGG pathway cuz00332
Class: Metabolism > Biosynthesis of other secondary metabolites
